Pyruvate metabolism in Clostridium tyrobutyricum KCTC 5387
Subsystem of EMBL GEMs Clostridium tyrobutyricum KCTC 5387, a genome-scale metabolic model of Clostridium tyrobutyricum KCTC 5387. It holds 10 reactions and 12 genes.
The model file names no subsystems; reactions are grouped by the subsystem or pathway that their identifiers have in BiGG, VMH, KEGG or MetaCyc, so a group may be only a fragment of its pathway.

1. Acetate kinase (ACKr), EC 2.7.2.15
   Acetate + ATP <=> Acetyl phosphate + ADP  (cytosol)
   Genes: CTK_RS08750

2. Phosphotransacetylase (PTAr), EC 2.3.1.8
   Acetyl-CoA + Phosphate <=> Acetyl phosphate + Coenzyme A  (cytosol)
   Genes: pta

3. Alcohol dehydrogenase (ethanol) (ALCD2x), EC 1.1.1.71
   Ethanol + Nicotinamide adenine dinucleotide <=> Acetaldehyde + H+ + Nicotinamide adenine dinucleotide - reduced  (cytosol)
   Genes: CTK_RS02625

4. Acetaldehyde dehydrogenase (acetylating) (ACALD), EC 1.2.1.10
   Acetaldehyde + Coenzyme A + Nicotinamide adenine dinucleotide <=> Acetyl-CoA + H+ + Nicotinamide adenine dinucleotide - reduced  (cytosol)
   Genes: CTK_RS03695 or (WP_017894608.1 and CTK_RS01675)

5. Succinyl-CoA:acetate CoA transferase (SUCOAACTr), EC 2.8.3.18
   Acetate + Succinyl-CoA <=> Acetyl-CoA + Succinate  (cytosol)

6. Lactate racemase (LacR), EC 5.1.2.1
   L-Lactate <=> D-Lactate  (cytosol)
   Genes: CTK_RS02450

7. D-lactate dehydrogenase (LDH_D), EC 1.1.1.28
   D-Lactate + Nicotinamide adenine dinucleotide <=> H+ + Nicotinamide adenine dinucleotide - reduced + Pyruvate  (cytosol)
   Genes: CTK_RS06845

8. Pyruvate formate lyase (PFL), EC 2.3.1.54
   Coenzyme A + Pyruvate => Acetyl-CoA + Formate  (cytosol)
   Genes: pflB or (pflA and pflB)

9. D-Lactaldehyde NAD+ oxidoreductase (glutathione-formylating) (LALDO)
   Reduced glutathione + D-Lactaldehyde + Nicotinamide adenine dinucleotide <=> H+ + (R)-S-Lactoylglutathione + Nicotinamide adenine dinucleotide - reduced  (cytosol)

10. Sodium transport out via ABC system (NAabcO), EC 3.6.3.15, 3.6.3.7
   ATP [cytosol] + H2O [cytosol] + Sodium [cytosol] => ADP [cytosol] + H+ [cytosol] + Phosphate [cytosol] + Sodium [extracellular space]
   Genes: CTK_RS05890 and CTK_RS05895

Genes: CTK_RS03695, WP_017894608.1, CTK_RS01675, CTK_RS08750, CTK_RS02625, CTK_RS02450, CTK_RS06845, CTK_RS05890, CTK_RS05895, pflB, pflA, pta